v1 (niazchebuet/mazie_CH): Glycerolipid metabolism
Organism: an organism or community that the file does not name
10 reactions and 3 genes.
The model file names no subsystems; reactions are grouped by the subsystem or pathway that their identifiers have in BiGG, VMH, KEGG or MetaCyc, so a group may be only a fragment of its pathway.

1. Malate dehydrogenase, EC 1.1.1.37
   (S)-Malate (mitochondrial) + NAD+ (mitochondrial) <=> NADH (mitochondrial) + Oxaloacetate (mitochondrial)  (mitochondria)
   Genes: 232636

2. Glycerol dehydrogenase  (NADP+), EC 1.1.1.156
   Glycerol + NADP+ <=> Glycerone; Dihydroxyacetone + NADPH  (cytoplasm)
   Genes: 230037

3. Glycerone kinase, EC 2.7.1.29
   ATP + Glycerone; Dihydroxyacetone => ADP + Glycerone phosphate  (cytoplasm)
   Genes: 363746

4. Glycerol dehydrogenase, EC 1.1.1.72
   D-Erythrose + NADPH <=> Erythritol + NADP+  (cytoplasm)

5. 1-acylglycerol-3-phosphate acyltransferase, EC 2.3.1.51
   0.022 Dodecanoyl-[acyl-carrier protein] + 0.031 Tetradecanoyl-[acyl-carrier protein] + 0.022 Tetradecenoyl-[acyl-carrier protein] + 0.214 Hexadecanoyl-[acyl-carrier protein] + 0.045 Palmitoyl-[acyl-carrier protein] + 0.016 Hexadecadienoyl-[acyl-carrier protein] + 0.045 Heptadecanoic acid-[acyl-carrier protein] + 0.08 Octadecanoyl-[acyl-carrier protein] + 0.2 Octadecenoyl-[acyl-carrier protein] + 0.183 Octadecadienoyl-[acyl-carrier protein] + 0.081 Octadecatrienoic acid-[acyl-carrier protein] + 0.061 Eicosanoyl-[acyl-carrier protein] + 1-acyl-sn-glycerol-3-phosphate used for phosphatidylserine => Acyl-carrier protein + Phosphatidate used for phosphatidylserine  (cytoplasm)

6. 1-acylglycerol-3-phosphate acyltransferase, EC 2.3.1.51
   0.03 Dodecanoyl-[acyl-carrier protein] + 0.015 Tetradecanoyl-[acyl-carrier protein] + 0.011 Tetradecenoyl-[acyl-carrier protein] + 0.001 Pentadecanoic acid-[acyl-carrier protein] + 0.24 Hexadecanoyl-[acyl-carrier protein] + 0.046 Palmitoyl-[acyl-carrier protein] + 0.039 Hexadecadienoyl-[acyl-carrier protein] + 0.041 Heptadecanoic acid-[acyl-carrier protein] + 0.093 Octadecanoyl-[acyl-carrier protein] + 0.135 Octadecenoyl-[acyl-carrier protein] + 0.282 Octadecadienoyl-[acyl-carrier protein] + 0.065 Octadecatrienoic acid-[acyl-carrier protein] + 0.002 Eicosanoyl-[acyl-carrier protein] + 1-acyl-sn-glycerol-3-phosphate used for phosphatidylethanolamine => Acyl-carrier protein + Phosphatidate used for phosphatidylethanolamine  (cytoplasm)

7. 1-acylglycerol-3-phosphate acyltransferase, EC 2.3.1.51
   0.01 Dodecanoyl-[acyl-carrier protein] + 0.044 Tetradecanoyl-[acyl-carrier protein] + 0.077 Tetradecenoyl-[acyl-carrier protein] + 0.224 Hexadecanoyl-[acyl-carrier protein] + 0.039 Palmitoyl-[acyl-carrier protein] + 0.018 Hexadecadienoyl-[acyl-carrier protein] + 0.048 Heptadecanoic acid-[acyl-carrier protein] + 0.068 Octadecanoyl-[acyl-carrier protein] + 0.131 Octadecenoyl-[acyl-carrier protein] + 0.308 Octadecadienoyl-[acyl-carrier protein] + 0.021 Octadecatrienoic acid-[acyl-carrier protein] + 0.012 Eicosanoyl-[acyl-carrier protein] + 1-acyl-sn-glycerol-3-phosphate used for phosphatidylcholine => Acyl-carrier protein + Phosphatidate used for phosphatidylcholine  (cytoplasm)

8. 1-acylglycerol-3-phosphate acyltransferase, EC 2.3.1.51
   0.024 Dodecanoyl-[acyl-carrier protein] + 0.032 Tetradecanoyl-[acyl-carrier protein] + 0.017 Tetradecenoyl-[acyl-carrier protein] + 0.232 Hexadecanoyl-[acyl-carrier protein] + 0.027 Palmitoyl-[acyl-carrier protein] + 0.009 Hexadecadienoyl-[acyl-carrier protein] + 0.017 Heptadecanoic acid-[acyl-carrier protein] + 0.081 Octadecanoyl-[acyl-carrier protein] + 0.124 Octadecenoyl-[acyl-carrier protein] + 0.326 Octadecadienoyl-[acyl-carrier protein] + 0.111 Octadecatrienoic acid-[acyl-carrier protein] + 1-acyl-sn-glycerol-3-phosphate used for cardiolipin => Acyl-carrier protein + Phosphatidate used for cardiolipin  (cytoplasm)

9. 1-acylglycerol-3-phosphate O-acyltransferase, EC 2.3.1.51
   0.074 Hexadecanoyl-[acyl-carrier protein] + 0.222 Octadecenoyl-[acyl-carrier protein] + 0.704 Octadecadienoyl-[acyl-carrier protein] + Monoacylglycerol-3-phosphate (for Sterolesters) => Acyl-carrier protein + 1,2-diacyl-sn-glycerol 3-phosphate (for Sterolesters)  (cytoplasm)

10. Glycerol-3-phosphate O-acyltransferase, EC 2.3.1.51
   0.024 Dodecanoyl-[acyl-carrier protein] + 0.013 Tetradecanoyl-[acyl-carrier protein] + 0.012 Tetradecenoyl-[acyl-carrier protein] + 0.002 Pentadecanoic acid-[acyl-carrier protein] + 0.154 Hexadecanoyl-[acyl-carrier protein] + 0.02 Palmitoyl-[acyl-carrier protein] + 0.008 Hexadecadienoyl-[acyl-carrier protein] + 0.002 Heptadecanoic acid-[acyl-carrier protein] + 0.026 Octadecanoyl-[acyl-carrier protein] + 0.374 Octadecenoyl-[acyl-carrier protein] + 0.327 Octadecadienoyl-[acyl-carrier protein] + 0.032 Octadecatrienoic acid-[acyl-carrier protein] + 0.006 Eicosanoyl-[acyl-carrier protein] + Monoacylglycerol-3-Phosphate => Acyl-carrier protein + Phosphatidic acid  (cytoplasm)

Genes: 232636, 230037, 363746